# Fatty acid metabolism - Oncorhynchus kisutch (coho salmon) (part 1 of 2)
KEGG pathway oki01212
Organism: Oncorhynchus kisutch (coho salmon) (Eukaryotes > Animals > Fishes > other Teleostei)
Genes are placed on KEGG's reference pathway by orthology. The organism may not use every step.
Class: Pathway map

[Fatty acid biosynthesis, elongation (module M00083, complete in this genome)]
(1) Acetyl-[acyl-carrier protein] + Malonyl-[acyl-carrier protein] => Acetoacetyl-[acp]. Acetyl-[acyl-carrier protein] + Malonyl-[acyl-carrier protein] <=> Acetoacetyl-[acp] + CO2 + Acyl-carrier protein (R04355, EC 2.3.1.179, 2.3.1.85). Catalysed by fatty acid synthase, animal type: fasn (109870358), 109900064; 3-oxoacyl-[acyl-carrier-protein] synthase II: oxsm (109907371).
(2) Acetoacetyl-[acp] => (3R)-3-Hydroxybutanoyl-[acyl-carrier protein]. (3R)-3-Hydroxybutanoyl-[acyl-carrier protein] + NADP+ <=> Acetoacetyl-[acp] + NADPH + H+ (R04533, EC 2.3.1.85, 1.1.1.-). Catalysed by fatty acid synthase, animal type: fasn, 109900064; carbonyl reductase 4 / 3-oxoacyl-[acyl-carrier protein] reductase beta subunit: cbr4 (109898013), cbr4 (109903004).
(3) (3R)-3-Hydroxybutanoyl-[acyl-carrier protein] => But-2-enoyl-[acyl-carrier protein]. (3R)-3-Hydroxybutanoyl-[acyl-carrier protein] <=> But-2-enoyl-[acyl-carrier protein] + H2O (R04428, EC 2.3.1.85, 4.2.1.-). Catalysed by fatty acid synthase, animal type: fasn, 109900064; 3-hydroxyacyl-thioester dehydratase, animal type: htd2 (109891466).
(4) But-2-enoyl-[acyl-carrier protein] => Butyryl-[acp]. Butyryl-[acp] + NADP+ <=> But-2-enoyl-[acyl-carrier protein] + NADPH + H+ (R04430, EC 2.3.1.85, 1.3.1.-). Catalysed by fatty acid synthase, animal type: fasn, 109900064; mitochondrial enoyl-[acyl-carrier protein] reductase / trans-2-enoyl-CoA reductase: 109866724, mecr (109902166).
(5) Butyryl-[acp] + Malonyl-[acyl-carrier protein] => 3-Oxohexanoyl-[acp]. Butyryl-[acp] + Malonyl-[acyl-carrier protein] <=> 3-Oxohexanoyl-[acp] + CO2 + Acyl-carrier protein (R04952, EC 2.3.1.179, 2.3.1.85). Catalysed by fatty acid synthase, animal type: fasn, 109900064; 3-oxoacyl-[acyl-carrier-protein] synthase II: oxsm.
(6) 3-Oxohexanoyl-[acp] => (3R)-3-Hydroxyhexanoyl-[acyl-carrier protein]. (3R)-3-Hydroxyhexanoyl-[acyl-carrier protein] + NADP+ <=> 3-Oxohexanoyl-[acp] + NADPH + H+ (R04953, EC 2.3.1.85, 1.1.1.-). Catalysed by fatty acid synthase, animal type: fasn, 109900064; carbonyl reductase 4 / 3-oxoacyl-[acyl-carrier protein] reductase beta subunit: cbr4.
(7) (3R)-3-Hydroxyhexanoyl-[acyl-carrier protein] => trans-Hex-2-enoyl-[acp]. (3R)-3-Hydroxyhexanoyl-[acyl-carrier protein] <=> trans-Hex-2-enoyl-[acp] + H2O (R04954, EC 2.3.1.85, 4.2.1.-). Catalysed by fatty acid synthase, animal type: fasn, 109900064; 3-hydroxyacyl-thioester dehydratase, animal type: htd2.
(8) trans-Hex-2-enoyl-[acp] => Hexanoyl-[acp]. Hexanoyl-[acp] + NADP+ <=> trans-Hex-2-enoyl-[acp] + NADPH + H+ (R04956, EC 2.3.1.85, 1.3.1.-). Catalysed by fatty acid synthase, animal type: fasn, 109900064; mitochondrial enoyl-[acyl-carrier protein] reductase / trans-2-enoyl-CoA reductase: 109866724, mecr.
(9) Hexanoyl-[acp] + Malonyl-[acyl-carrier protein] => 3-Oxooctanoyl-[acp]. Hexanoyl-[acp] + Malonyl-[acyl-carrier protein] <=> 3-Oxooctanoyl-[acp] + CO2 + Acyl-carrier protein (R04957, EC 2.3.1.179, 2.3.1.85). Catalysed by fatty acid synthase, animal type: fasn, 109900064; 3-oxoacyl-[acyl-carrier-protein] synthase II: oxsm.
(10) 3-Oxooctanoyl-[acp] => (3R)-3-Hydroxyoctanoyl-[acyl-carrier protein]. (3R)-3-Hydroxyoctanoyl-[acyl-carrier protein] + NADP+ <=> 3-Oxooctanoyl-[acp] + NADPH + H+ (R04536, EC 2.3.1.85, 1.1.1.-). Catalysed by fatty acid synthase, animal type: fasn, 109900064; carbonyl reductase 4 / 3-oxoacyl-[acyl-carrier protein] reductase beta subunit: cbr4.
(11) (3R)-3-Hydroxyoctanoyl-[acyl-carrier protein] => trans-Oct-2-enoyl-[acp]. (3R)-3-Hydroxyoctanoyl-[acyl-carrier protein] <=> trans-Oct-2-enoyl-[acp] + H2O (R04537, EC 2.3.1.85, 4.2.1.-). Catalysed by fatty acid synthase, animal type: fasn, 109900064; 3-hydroxyacyl-thioester dehydratase, animal type: htd2.
(12) trans-Oct-2-enoyl-[acp] => Octanoyl-[acp]. Octanoyl-[acp] + NADP+ <=> trans-Oct-2-enoyl-[acp] + NADPH + H+ (R04959, EC 2.3.1.85, 1.3.1.-). Catalysed by fatty acid synthase, animal type: fasn, 109900064; mitochondrial enoyl-[acyl-carrier protein] reductase / trans-2-enoyl-CoA reductase: 109866724, mecr.
(13) Octanoyl-[acp] + Malonyl-[acyl-carrier protein] => 3-Oxodecanoyl-[acp]. Octanoyl-[acp] + Malonyl-[acyl-carrier protein] <=> 3-Oxodecanoyl-[acp] + CO2 + Acyl-carrier protein (R04960, EC 2.3.1.179, 2.3.1.85). Catalysed by fatty acid synthase, animal type: fasn, 109900064; 3-oxoacyl-[acyl-carrier-protein] synthase II: oxsm.
(14) 3-Oxodecanoyl-[acp] => (3R)-3-Hydroxydecanoyl-[acyl-carrier protein]. (3R)-3-Hydroxydecanoyl-[acyl-carrier protein] + NADP+ <=> 3-Oxodecanoyl-[acp] + NADPH (R04534, EC 2.3.1.85, 1.1.1.-). Catalysed by fatty acid synthase, animal type: fasn, 109900064; carbonyl reductase 4 / 3-oxoacyl-[acyl-carrier protein] reductase beta subunit: cbr4.
(15) (3R)-3-Hydroxydecanoyl-[acyl-carrier protein] => trans-Dec-2-enoyl-[acp]. (3R)-3-Hydroxydecanoyl-[acyl-carrier protein] <=> trans-Dec-2-enoyl-[acp] + H2O (R04535, EC 2.3.1.85, 4.2.1.-). Catalysed by fatty acid synthase, animal type: fasn, 109900064; 3-hydroxyacyl-thioester dehydratase, animal type: htd2.
(16) trans-Dec-2-enoyl-[acp] => Decanoyl-[acp]. Decanoyl-[acp] + NADP+ <=> trans-Dec-2-enoyl-[acp] + NADPH + H+ (R04962, EC 2.3.1.85, 1.3.1.-). Catalysed by fatty acid synthase, animal type: fasn, 109900064; mitochondrial enoyl-[acyl-carrier protein] reductase / trans-2-enoyl-CoA reductase: 109866724, mecr.
(17) Decanoyl-[acp] + Malonyl-[acyl-carrier protein] => 3-Oxododecanoyl-[acp]. Decanoyl-[acp] + Malonyl-[acyl-carrier protein] <=> 3-Oxododecanoyl-[acp] + CO2 + Acyl-carrier protein (R04963, EC 2.3.1.179, 2.3.1.85). Catalysed by fatty acid synthase, animal type: fasn, 109900064; 3-oxoacyl-[acyl-carrier-protein] synthase II: oxsm.
(18) 3-Oxododecanoyl-[acp] => (3R)-3-Hydroxydodecanoyl-[acyl-carrier protein]. (3R)-3-Hydroxydodecanoyl-[acyl-carrier protein] + NADP+ <=> 3-Oxododecanoyl-[acp] + NADPH + H+ (R04964, EC 2.3.1.85, 1.1.1.-). Catalysed by fatty acid synthase, animal type: fasn, 109900064; carbonyl reductase 4 / 3-oxoacyl-[acyl-carrier protein] reductase beta subunit: cbr4.
(19) (3R)-3-Hydroxydodecanoyl-[acyl-carrier protein] => trans-Dodec-2-enoyl-[acp]. (3R)-3-Hydroxydodecanoyl-[acyl-carrier protein] <=> trans-Dodec-2-enoyl-[acp] + H2O (R04965, EC 2.3.1.85, 4.2.1.-). Catalysed by fatty acid synthase, animal type: fasn, 109900064; 3-hydroxyacyl-thioester dehydratase, animal type: htd2.
(20) trans-Dodec-2-enoyl-[acp] => Dodecanoyl-[acyl-carrier protein]. Dodecanoyl-[acyl-carrier protein] + NADP+ <=> trans-Dodec-2-enoyl-[acp] + NADPH + H+ (R04725, EC 2.3.1.85, 1.3.1.-). Catalysed by fatty acid synthase, animal type: fasn, 109900064; mitochondrial enoyl-[acyl-carrier protein] reductase / trans-2-enoyl-CoA reductase: 109866724, mecr.
(21) Dodecanoyl-[acyl-carrier protein] + Malonyl-[acyl-carrier protein] => 3-Oxotetradecanoyl-[acp]. Dodecanoyl-[acyl-carrier protein] + Malonyl-[acyl-carrier protein] <=> 3-Oxotetradecanoyl-[acp] + CO2 + Acyl-carrier protein (R04726, EC 2.3.1.179, 2.3.1.85). Catalysed by fatty acid synthase, animal type: fasn, 109900064; 3-oxoacyl-[acyl-carrier-protein] synthase II: oxsm.
(22) 3-Oxotetradecanoyl-[acp] => (3R)-3-Hydroxytetradecanoyl-[acyl-carrier protein]. (3R)-3-Hydroxytetradecanoyl-[acyl-carrier protein] + NADP+ <=> 3-Oxotetradecanoyl-[acp] + NADPH + H+ (R04566, EC 2.3.1.85, 1.1.1.-). Catalysed by fatty acid synthase, animal type: fasn, 109900064; carbonyl reductase 4 / 3-oxoacyl-[acyl-carrier protein] reductase beta subunit: cbr4.
(23) (3R)-3-Hydroxytetradecanoyl-[acyl-carrier protein] => trans-Tetradec-2-enoyl-[acp]. (3R)-3-Hydroxytetradecanoyl-[acyl-carrier protein] <=> trans-Tetradec-2-enoyl-[acp] + H2O (R04568, EC 2.3.1.85, 4.2.1.-). Catalysed by fatty acid synthase, animal type: fasn, 109900064; 3-hydroxyacyl-thioester dehydratase, animal type: htd2.
(24) trans-Tetradec-2-enoyl-[acp] => Tetradecanoyl-[acp]. Tetradecanoyl-[acp] + NADP+ <=> trans-Tetradec-2-enoyl-[acp] + NADPH + H+ (R04967, EC 2.3.1.85, 1.3.1.-). Catalysed by fatty acid synthase, animal type: fasn, 109900064; mitochondrial enoyl-[acyl-carrier protein] reductase / trans-2-enoyl-CoA reductase: 109866724, mecr.
(25) Tetradecanoyl-[acp] + Malonyl-[acyl-carrier protein] => 3-Oxohexadecanoyl-[acp]. Tetradecanoyl-[acp] + Malonyl-[acyl-carrier protein] <=> 3-Oxohexadecanoyl-[acp] + CO2 + Acyl-carrier protein (R04968, EC 2.3.1.179, 2.3.1.85). Catalysed by fatty acid synthase, animal type: fasn, 109900064; 3-oxoacyl-[acyl-carrier-protein] synthase II: oxsm.
(26) 3-Oxohexadecanoyl-[acp] => (3R)-3-Hydroxypalmitoyl-[acyl-carrier protein]. (3R)-3-Hydroxypalmitoyl-[acyl-carrier protein] + NADP+ <=> 3-Oxohexadecanoyl-[acp] + NADPH + H+ (R04543, EC 2.3.1.85, 1.1.1.-). Catalysed by fatty acid synthase, animal type: fasn, 109900064; carbonyl reductase 4 / 3-oxoacyl-[acyl-carrier protein] reductase beta subunit: cbr4.
(27) (3R)-3-Hydroxypalmitoyl-[acyl-carrier protein] => trans-Hexadec-2-enoyl-[acp]. (3R)-3-Hydroxypalmitoyl-[acyl-carrier protein] <=> trans-Hexadec-2-enoyl-[acp] + H2O (R04544, EC 2.3.1.85, 4.2.1.-). Catalysed by fatty acid synthase, animal type: fasn, 109900064; 3-hydroxyacyl-thioester dehydratase, animal type: htd2.
(28) trans-Hexadec-2-enoyl-[acp] => Hexadecanoyl-[acp]. Hexadecanoyl-[acp] + NADP+ <=> trans-Hexadec-2-enoyl-[acp] + NADPH + H+ (R04970, EC 2.3.1.85, 1.3.1.-). Catalysed by fatty acid synthase, animal type: fasn, 109900064; mitochondrial enoyl-[acyl-carrier protein] reductase / trans-2-enoyl-CoA reductase: 109866724, mecr.

[beta-Oxidation (module M00087, complete in this genome)]
(1) Palmitoyl-CoA => trans-Hexadec-2-enoyl-CoA. Palmitoyl-CoA + FAD <=> trans-Hexadec-2-enoyl-CoA + FADH2 (R01279, EC 1.3.3.6, 1.3.8.7, 1.3.8.8, 1.3.8.9). Catalysed by acyl-CoA oxidase: acox1 (109865721), 109875945, acox3 (109896850); acyl-CoA dehydrogenase: acadm (109876329); long-chain-acyl-CoA dehydrogenase: acadl (109882513); very long chain acyl-CoA dehydrogenase: acadvl (109864415).
(2) trans-Hexadec-2-enoyl-CoA <=> (S)-3-Hydroxyhexadecanoyl-CoA. (S)-3-Hydroxyhexadecanoyl-CoA <=> trans-Hexadec-2-enoyl-CoA + H2O (R04738, EC 4.2.1.17). Catalysed by enoyl-CoA hydratase: echs1 (109889724); enoyl-CoA hydratase / 3-hydroxyacyl-CoA dehydrogenase / 3,2-trans-enoyl-CoA isomerase: ehhadh (109882746); enoyl-CoA hydratase / long-chain 3-hydroxyacyl-CoA dehydrogenase: hadhab (109894276), 109904291.
(3) (S)-3-Hydroxyhexadecanoyl-CoA <=> 3-Oxopalmitoyl-CoA. (S)-3-Hydroxyhexadecanoyl-CoA + NAD+ <=> 3-Oxopalmitoyl-CoA + NADH + H+ (R04737, EC 1.1.1.211, 1.1.1.35). Catalysed by 3-hydroxyacyl-CoA dehydrogenase: hadh (109876661), 116363890; enoyl-CoA hydratase / 3-hydroxyacyl-CoA dehydrogenase / 3,2-trans-enoyl-CoA isomerase: ehhadh; enoyl-CoA hydratase / long-chain 3-hydroxyacyl-CoA dehydrogenase: hadhab, 109904291.
(4) 3-Oxopalmitoyl-CoA <=> Tetradecanoyl-CoA + Acetyl-CoA. Tetradecanoyl-CoA + Acetyl-CoA <=> CoA + 3-Oxopalmitoyl-CoA (R03991, EC 2.3.1.16). Catalysed by acetyl-CoA acyltransferase 2: 109881322, 109896036; acetyl-CoA acyltransferase: hadhb (109877892); acetyl-CoA acyltransferase 1: acaa1 (109880058).
(5) Tetradecanoyl-CoA => trans-Tetradec-2-enoyl-CoA. Tetradecanoyl-CoA + FAD <=> trans-Tetradec-2-enoyl-CoA + FADH2 (R03990, EC 1.3.3.6, 1.3.8.7, 1.3.8.8, 1.3.8.9). Catalysed by acyl-CoA oxidase: acox1, 109875945, acox3; acyl-CoA dehydrogenase: acadm; long-chain-acyl-CoA dehydrogenase: acadl; very long chain acyl-CoA dehydrogenase: acadvl.
(6) trans-Tetradec-2-enoyl-CoA <=> (S)-3-Hydroxytetradecanoyl-CoA. (S)-3-Hydroxytetradecanoyl-CoA <=> trans-Tetradec-2-enoyl-CoA + H2O (R04740, EC 4.2.1.17). Catalysed by enoyl-CoA hydratase: echs1; enoyl-CoA hydratase / 3-hydroxyacyl-CoA dehydrogenase / 3,2-trans-enoyl-CoA isomerase: ehhadh; enoyl-CoA hydratase / long-chain 3-hydroxyacyl-CoA dehydrogenase: hadhab, 109904291.
(7) (S)-3-Hydroxytetradecanoyl-CoA <=> 3-Oxotetradecanoyl-CoA. (S)-3-Hydroxytetradecanoyl-CoA + NAD+ <=> 3-Oxotetradecanoyl-CoA + NADH (R04739, EC 1.1.1.211, 1.1.1.35). Catalysed by 3-hydroxyacyl-CoA dehydrogenase: hadh, 116363890; enoyl-CoA hydratase / 3-hydroxyacyl-CoA dehydrogenase / 3,2-trans-enoyl-CoA isomerase: ehhadh; enoyl-CoA hydratase / long-chain 3-hydroxyacyl-CoA dehydrogenase: hadhab, 109904291.
(8) 3-Oxotetradecanoyl-CoA <=> Lauroyl-CoA + Acetyl-CoA. Lauroyl-CoA + Acetyl-CoA <=> CoA + 3-Oxotetradecanoyl-CoA (R03858, EC 2.3.1.16). Catalysed by acetyl-CoA acyltransferase 2: 109881322, 109896036; acetyl-CoA acyltransferase: hadhb; acetyl-CoA acyltransferase 1: acaa1.
(9) Lauroyl-CoA => 2-trans-Dodecenoyl-CoA. Lauroyl-CoA + FAD <=> 2-trans-Dodecenoyl-CoA + FADH2 (R03857, EC 1.3.3.6, 1.3.8.7, 1.3.8.8). Catalysed by acyl-CoA oxidase: acox1, 109875945, acox3; acyl-CoA dehydrogenase: acadm; long-chain-acyl-CoA dehydrogenase: acadl.
(10) 2-trans-Dodecenoyl-CoA <=> (S)-3-Hydroxydodecanoyl-CoA. (S)-3-Hydroxydodecanoyl-CoA <=> 2-trans-Dodecenoyl-CoA + H2O (R04170, EC 4.2.1.17). Catalysed by enoyl-CoA hydratase: echs1; enoyl-CoA hydratase / 3-hydroxyacyl-CoA dehydrogenase / 3,2-trans-enoyl-CoA isomerase: ehhadh; enoyl-CoA hydratase / long-chain 3-hydroxyacyl-CoA dehydrogenase: hadhab, 109904291.
(11) (S)-3-Hydroxydodecanoyl-CoA <=> 3-Oxododecanoyl-CoA. (S)-3-Hydroxydodecanoyl-CoA + NAD+ <=> 3-Oxododecanoyl-CoA + NADH + H+ (R04741, EC 1.1.1.211, 1.1.1.35). Catalysed by 3-hydroxyacyl-CoA dehydrogenase: hadh, 116363890; enoyl-CoA hydratase / 3-hydroxyacyl-CoA dehydrogenase / 3,2-trans-enoyl-CoA isomerase: ehhadh; enoyl-CoA hydratase / long-chain 3-hydroxyacyl-CoA dehydrogenase: hadhab, 109904291.
(12) 3-Oxododecanoyl-CoA <=> Decanoyl-CoA + Acetyl-CoA. Decanoyl-CoA + Acetyl-CoA <=> CoA + 3-Oxododecanoyl-CoA (R04742, EC 2.3.1.16). Catalysed by acetyl-CoA acyltransferase 2: 109881322, 109896036; acetyl-CoA acyltransferase: hadhb; acetyl-CoA acyltransferase 1: acaa1.
(13) Decanoyl-CoA => trans-Dec-2-enoyl-CoA. Decanoyl-CoA + FAD <=> trans-Dec-2-enoyl-CoA + FADH2 (R04754, EC 1.3.3.6, 1.3.8.7, 1.3.8.8). Catalysed by acyl-CoA oxidase: acox1, 109875945, acox3; acyl-CoA dehydrogenase: acadm; long-chain-acyl-CoA dehydrogenase: acadl.
(14) trans-Dec-2-enoyl-CoA <=> (S)-Hydroxydecanoyl-CoA. (S)-Hydroxydecanoyl-CoA <=> trans-Dec-2-enoyl-CoA + H2O (R04744, EC 4.2.1.17). Catalysed by enoyl-CoA hydratase: echs1; enoyl-CoA hydratase / 3-hydroxyacyl-CoA dehydrogenase / 3,2-trans-enoyl-CoA isomerase: ehhadh; enoyl-CoA hydratase / long-chain 3-hydroxyacyl-CoA dehydrogenase: hadhab, 109904291.
(15) (S)-Hydroxydecanoyl-CoA <=> 3-Oxodecanoyl-CoA. (S)-Hydroxydecanoyl-CoA + NAD+ <=> 3-Oxodecanoyl-CoA + NADH + H+ (R04743, EC 1.1.1.211, 1.1.1.35). Catalysed by 3-hydroxyacyl-CoA dehydrogenase: hadh, 116363890; enoyl-CoA hydratase / 3-hydroxyacyl-CoA dehydrogenase / 3,2-trans-enoyl-CoA isomerase: ehhadh; enoyl-CoA hydratase / long-chain 3-hydroxyacyl-CoA dehydrogenase: hadhab, 109904291.
(16) 3-Oxodecanoyl-CoA <=> Octanoyl-CoA + Acetyl-CoA. Octanoyl-CoA + Acetyl-CoA <=> CoA + 3-Oxodecanoyl-CoA (R03778, EC 2.3.1.16). Catalysed by acetyl-CoA acyltransferase 2: 109881322, 109896036; acetyl-CoA acyltransferase: hadhb; acetyl-CoA acyltransferase 1: acaa1.
(17) Octanoyl-CoA => trans-Oct-2-enoyl-CoA. Octanoyl-CoA + FAD <=> trans-Oct-2-enoyl-CoA + FADH2 (R03777, EC 1.3.3.6, 1.3.8.7, 1.3.8.8). Catalysed by acyl-CoA oxidase: acox1, 109875945, acox3; acyl-CoA dehydrogenase: acadm; long-chain-acyl-CoA dehydrogenase: acadl.
(18) trans-Oct-2-enoyl-CoA <=> (S)-3-Hydroxyoctanoyl-CoA. (S)-3-Hydroxyoctanoyl-CoA <=> trans-Oct-2-enoyl-CoA + H2O (R04746, EC 4.2.1.17). Catalysed by enoyl-CoA hydratase: echs1; enoyl-CoA hydratase / 3-hydroxyacyl-CoA dehydrogenase / 3,2-trans-enoyl-CoA isomerase: ehhadh; enoyl-CoA hydratase / long-chain 3-hydroxyacyl-CoA dehydrogenase: hadhab, 109904291.
(19) (S)-3-Hydroxyoctanoyl-CoA <=> 3-Oxooctanoyl-CoA. (S)-3-Hydroxyoctanoyl-CoA + NAD+ <=> 3-Oxooctanoyl-CoA + NADH + H+ (R04745, EC 1.1.1.211, 1.1.1.35). Catalysed by 3-hydroxyacyl-CoA dehydrogenase: hadh, 116363890; enoyl-CoA hydratase / 3-hydroxyacyl-CoA dehydrogenase / 3,2-trans-enoyl-CoA isomerase: ehhadh; enoyl-CoA hydratase / long-chain 3-hydroxyacyl-CoA dehydrogenase: hadhab, 109904291.
(20) 3-Oxooctanoyl-CoA <=> Hexanoyl-CoA + Acetyl-CoA. Hexanoyl-CoA + Acetyl-CoA <=> CoA + 3-Oxooctanoyl-CoA (R04747, EC 2.3.1.16). Catalysed by acetyl-CoA acyltransferase 2: 109881322, 109896036; acetyl-CoA acyltransferase: hadhb; acetyl-CoA acyltransferase 1: acaa1.
(21) Hexanoyl-CoA => trans-Hex-2-enoyl-CoA. Hexanoyl-CoA + FAD <=> trans-Hex-2-enoyl-CoA + FADH2 (R04751, EC 1.3.3.6, 1.3.8.1, 1.3.8.5, 1.3.8.7, 1.3.8.8). Catalysed by acyl-CoA oxidase: acox1, 109875945, acox3; butyryl-CoA dehydrogenase: 109874413, acads (109881232); acyl-CoA dehydrogenase: acadm; long-chain-acyl-CoA dehydrogenase: acadl; short-chain 2-methylacyl-CoA dehydrogenase: 109886027, 116371844.
(22) trans-Hex-2-enoyl-CoA <=> (S)-Hydroxyhexanoyl-CoA. (S)-Hydroxyhexanoyl-CoA <=> trans-Hex-2-enoyl-CoA + H2O (R04749, EC 4.2.1.17). Catalysed by enoyl-CoA hydratase: echs1; enoyl-CoA hydratase / 3-hydroxyacyl-CoA dehydrogenase / 3,2-trans-enoyl-CoA isomerase: ehhadh; enoyl-CoA hydratase / long-chain 3-hydroxyacyl-CoA dehydrogenase: hadhab, 109904291.
(23) (S)-Hydroxyhexanoyl-CoA <=> 3-Oxohexanoyl-CoA. (S)-Hydroxyhexanoyl-CoA + NAD+ <=> 3-Oxohexanoyl-CoA + NADH + H+ (R04748, EC 1.1.1.211, 1.1.1.35). Catalysed by 3-hydroxyacyl-CoA dehydrogenase: hadh, 116363890; enoyl-CoA hydratase / 3-hydroxyacyl-CoA dehydrogenase / 3,2-trans-enoyl-CoA isomerase: ehhadh; enoyl-CoA hydratase / long-chain 3-hydroxyacyl-CoA dehydrogenase: hadhab, 109904291.
(24) 3-Oxohexanoyl-CoA <=> Butanoyl-CoA + Acetyl-CoA. Acetyl-CoA + Butanoyl-CoA <=> CoA + 3-Oxohexanoyl-CoA (R01177, EC 2.3.1.16, 2.3.1.9). Catalysed by acetyl-CoA C-acetyltransferase: acat2 (109866314), acat1 (109872993); acetyl-CoA acyltransferase 2: 109881322, 109896036; acetyl-CoA acyltransferase: hadhb; acetyl-CoA acyltransferase 1: acaa1.
